sulfite oxidation III in an organism or community that the file does not name
Subsystem of GCA_900537995.1 (dienerlab/2026_strain_course), a genome-scale metabolic model of an organism or community that the file does not name. It holds 3 reactions and 3 genes.

reaction | equation | compartment | EC | gene rule | PMID
rxn00379_c0: ATP:sulfate adenylyltransferase | ATP + Sulfate <-> PPi + APS | cytosol | 2.7.7.4 | LR027880_1_3369 and LR027880_1_3370 | -
rxn11934_c0: AMP,sulfite:acceptor oxidoreductase (adenosine-5'-phosphosulfate-forming) | APS + FADH2 -> 2 H+ + AMP + FAD + Sulfite | cytosol | 1.8.99.2 | LR027880_1_3372 | -
rxn03373_c0: ATP:selenate adenylyltransferase | ATP + Selenate -> PPi + H+ + Adenylylselenate | cytosol | 2.7.7.4 | LR027880_1_3369 and LR027880_1_3370 | -

Genes: LR027880_1_3369, LR027880_1_3370, LR027880_1_3372